adenosine deoxyribonucleotides de novo biosynthesis II in an organism or community that the file does not name
Subsystem of GCA_001025215.1 (dienerlab/2026_strain_course), a genome-scale metabolic model of an organism or community that the file does not name. It holds 21 reactions and 3 genes.

- ATP + 2'-Deoxy-5-hydroxymethylcytidine-5'-diphosphate <-> ADP + 2'-Deoxy-5-hydroxymethylcytidine-5'-triphosphate in the cytosol. ATP:2'-deoxy-5-hydroxymethylcytidine-5'-diphosphate phosphotransferase (EC 2.7.4.6), no gene assigned. KEGG R00139; MetaNetX MNXR106405.
- ATP + UDP <-> ADP + UTP in the cytosol. ATP:UDP phosphotransferase (EC 2.7.4.6), no gene assigned. KEGG R00156; MetaNetX MNXR101935.
- H+ + UTP + Formate -> H2O + CO2 + dUTP in the cytosol. Anaerobic Uridine desoxribonucleotide-triphosphate reductase (EC 1.1.98.6), encoded by AP012330_1_1386.
- ATP + dUDP <-> ADP + dUTP in the cytosol. ATP:dUDP phosphotransferase (EC 2.7.4.6), no gene assigned. KEGG R02331; MetaNetX MNXR101938.
- ATP + GDP <-> ADP + GTP in the cytosol. ATP:GDP phosphotransferase (EC 2.7.4.6), no gene assigned. KEGG R00330; MetaNetX MNXR96119.
- ATP + NDP <-> ADP + NTP in the cytosol. ATP:nucleoside-diphosphate phosphotransferase (EC 2.7.4.6), no gene assigned. KEGG R00331; MetaNetX MNXR106478.
- ATP + CDP <-> ADP + CTP in the cytosol. ATP:CDP phosphotransferase (EC 2.7.4.6), no gene assigned. KEGG R00570; MetaNetX MNXR101936.
- H+ + Formate + CTP -> H2O + CO2 + dCTP in the cytosol. Anaerobic Cytosine desoxribonucleotide-triphosphate reductase (EC 1.1.98.6), encoded by AP012330_1_1386.
- ATP + dCDP <-> ADP + dCTP in the cytosol. ATP:dCDP phosphotransferase (EC 2.7.4.6), no gene assigned. KEGG R02326; MetaNetX MNXR101939.
- ATP + IDP <-> ADP + ITP in the cytosol. ATP:IDP phosphotransferase (EC 2.7.4.6), no gene assigned. KEGG R00722; MetaNetX MNXR101941.
- ATP + dTDP <-> ADP + TTP in the cytosol. ATP:dTDP phosphotransferase (EC 2.7.4.6), no gene assigned. KEGG R02093; MetaNetX MNXR101937.
- ATP + dIDP <-> ADP + dITP in the cytosol. ATP:dIDP phosphotransferase (EC 2.7.4.6), no gene assigned. KEGG R03530; MetaNetX MNXR101934.
- H+ + ATP + Formate -> H2O + CO2 + dATP in the cytosol. Anaerobic Adenosine desoxribonucleotide-triphosphate reductase (EC 1.1.98.6), encoded by AP012330_1_1386.
- ATP + dADP <-> ADP + dATP in the cytosol. ATP:dADP phosphotransferase (EC 2.7.4.6), no gene assigned. KEGG R01137; MetaNetX MNXR101940.
- H+ + Formate + GTP -> H2O + CO2 + dGTP in the cytosol. Anaerobic Guanine desoxribonucleotide-triphosphate reductase (EC 1.1.98.6), encoded by AP012330_1_1386.
- ATP + dGDP <-> ADP + dGTP in the cytosol. ATP:dGDP phosphotransferase (EC 2.7.4.6), no gene assigned. KEGG R01857; MetaNetX MNXR96118.
- ADP + trdrd -> H2O + dADP + trdox in the cytosol. 2'-Deoxyadenosine 5'-diphosphate:oxidized-thioredoxin 2'-oxidoreductase (EC 1.17.4.1), encoded by AP012330_1_824 and AP012330_1_826. KEGG R02017; MetaNetX MNXR104060.
- H2O + trdox + 2'-Deoxyribonucleoside diphosphate <-> trdrd + Ribonucleoside diphosphate in the cytosol. 2'-Deoxyribonucleoside diphosphate:oxidized-thioredoxin 2'-oxidoreductase (EC 1.17.4.1), encoded by AP012330_1_824 and AP012330_1_826. KEGG R04294; MetaNetX MNXR108790.
- GDP + trdrd -> H2O + dGDP + trdox in the cytosol. 2'-Deoxyguanosine 5'-diphosphate:oxidized-thioredoxin 2'-oxidoreductase (EC 1.17.4.1), encoded by AP012330_1_824 and AP012330_1_826. KEGG R02019; MetaNetX MNXR104062.
- UDP + trdrd -> H2O + dUDP + trdox in the cytosol. 2'-Deoxyuridine 5'-diphosphate:oxidized-thioredoxin 2'-oxidoreductase (EC 1.17.4.1), encoded by AP012330_1_824 and AP012330_1_826. KEGG R02018; MetaNetX MNXR104066.
- CDP + trdrd -> H2O + dCDP + trdox in the cytosol. 2'-Deoxycytidine diphosphate:oxidized-thioredoxin 2'-oxidoreductase (EC 1.17.4.1), encoded by AP012330_1_824 and AP012330_1_826. KEGG R02024; MetaNetX MNXR104064.

Genes: AP012330_1_824, AP012330_1_826, AP012330_1_1386